A KEGG organism pathway
Organism: Bifidobacterium animalis subsp. lactis B420 (Prokaryotes > Bacteria > Actinomycetota > Bifidobacterium)
Genes are placed on KEGG's reference pathway by orthology. The organism may not use every step.

[Reactions]
  1D-myo-Inositol 3-phosphate => myo-Inositol. 1D-myo-Inositol 3-phosphate + H2O <=> myo-Inositol + Orthophosphate (R01187, EC 3.1.3.25). Catalysed by myo-inositol-1(or 4)-monophosphatase: W7Y_0643.
  Inositol 1-phosphate => myo-Inositol. Inositol 1-phosphate + H2O <=> myo-Inositol + Orthophosphate (R01185, EC 3.1.3.25). Catalysed by myo-inositol-1(or 4)-monophosphatase: W7Y_0643.
  Glycerone phosphate => D-Glyceraldehyde 3-phosphate. D-Glyceraldehyde 3-phosphate <=> Glycerone phosphate (R01015, EC 5.3.1.1). Catalysed by triosephosphate isomerase (TIM): W7Y_0852.
  myo-Inositol 4-phosphate => myo-Inositol. myo-Inositol 4-phosphate + H2O <=> myo-Inositol + Orthophosphate (R01186, EC 3.1.3.25). Catalysed by myo-inositol-1(or 4)-monophosphatase: W7Y_0643.
  D-Glucose 6-phosphate <=> 1D-myo-Inositol 3-phosphate (R07324, EC 5.5.1.4). Catalysed by myo-inositol-1-phosphate synthase: W7Y_0215.

The pathway described above: Inositol phosphate metabolism - Bifidobacterium animalis subsp. lactis B420
KEGG pathway blw00562
Class: Metabolism > Carbohydrate metabolism
